Metabolite Repair in Escherichia coli str. K-12 substr. MG1655
Subsystem of iML1515 with pDNA synthesis and sink reactions. (Gotsmy/FBA-Hyb), a genome-scale metabolic model of Escherichia coli str. K-12 substr. MG1655. It holds 8 reactions and 2 genes.
The model file names no subsystems; reactions are grouped by the subsystem or pathway that their identifiers have in BiGG, VMH, KEGG or MetaCyc, so a group may be only a fragment of its pathway.

1. NADH hydratase (NADHHR)
   H2O + NADH => (R)-NADHX  (cytosol)
   Genes: gapA [b1779] (can also be spontaneous)

2. NADHX epimerase (NADHXE)
   Adenosine 5'-(3-{5-[(2S)-5-carbamoyl-2-hydroxy-3,4-dihydropyridin-1-yl]-5-deoxy-?-D-ribofuranosyl} dihydrogen diphosphate) <=> (R)-NADHX  (cytosol)
   Genes: nnr [b4167]

3. NADPH hydratase (NADPHHR)
   H2O + NADPH => (R)-NADPHX  (cytosol)
   Genes: gapA [b1779] (can also be spontaneous)

4. NADPHX epimerase (NADPHXE)
   (R)-NADPHX <=> (S)-NADPHX  (cytosol)
   Genes: nnr [b4167]

5. NADPHX dehydratase (NADPHXD)
   ADP + (S)-NADPHX => AMP + H+ + NADPH + Phosphate  (cytosol)
   Genes: nnr [b4167]

6. NADPH hydratase (NADPHHS)
   H2O + NADPH => (S)-NADPHX  (cytosol)
   Genes: gapA [b1779] (can also be spontaneous)

7. NADH hydratase (NADHHS)
   H2O + NADH => Adenosine 5'-(3-{5-[(2S)-5-carbamoyl-2-hydroxy-3,4-dihydropyridin-1-yl]-5-deoxy-?-D-ribofuranosyl} dihydrogen diphosphate)  (cytosol)
   Genes: gapA [b1779] (can also be spontaneous)

8. NADHX dehydratase (NADHXD)
   ADP + Adenosine 5'-(3-{5-[(2S)-5-carbamoyl-2-hydroxy-3,4-dihydropyridin-1-yl]-5-deoxy-?-D-ribofuranosyl} dihydrogen diphosphate) => AMP + H+ + NADH + Phosphate  (cytosol)
   Genes: nnr [b4167]

Genes: nnr, gapA